One subsystem of AGORA2 Escherichia coli P0299483 2, a genome-scale metabolic model of Escherichia coli P0299483 2, version 2.01: 1144 reactions (part 2 of 6).

- L-alanyl-L-aspartate [periplasm] + ATP [cytosol] + H2O [cytosol] → ADP [cytosol] + L-alanyl-L-aspartate [cytosol] + H+ [cytosol] + phosphate [cytosol]. L-alanyl-L-aspartate transport via ABC system, periplasmatic, no gene assigned.
- L-alanyl-L-glutamine [extracellular space] ⇌ L-alanyl-L-glutamine [periplasm]. L-alanyl-L-glutamine diffusion extracellular to periplasm, no gene assigned.
- L-alanyl-L-glutamine [periplasm] + ATP [cytosol] + H2O [cytosol] → ADP [cytosol] + L-alanyl-L-glutamine [cytosol] + H+ [cytosol] + phosphate [cytosol]. L-alanyl-L-glutamine transport via ABC system, periplasmatic, no gene assigned.
- L-alanyl-L-glutamate [extracellular space] ⇌ L-alanyl-L-glutamate [periplasm]. L-alanyl-L-glutamate diffusion extracellular to periplasm, no gene assigned.
- L-alanyl-L-glutamate [periplasm] + ATP [cytosol] + H2O [cytosol] → ADP [cytosol] + L-alanyl-L-glutamate [cytosol] + H+ [cytosol] + phosphate [cytosol]. L-alanyl-L-glutamate transport via ABC system, periplasmatic, no gene assigned.
- L-alanylglycine [extracellular space] ⇌ L-alanylglycine [periplasm]. L-alanylglycine diffusion extracellular to periplasm, no gene assigned.
- L-alanylglycine [periplasm] + ATP [cytosol] + H2O [cytosol] → ADP [cytosol] + L-alanylglycine [cytosol] + H+ [cytosol] + phosphate [cytosol]. L-alanylglycine transport via ABC system, periplasmatic, no gene assigned.
- L-alanyl-L-histidine [extracellular space] ⇌ L-alanyl-L-histidine [periplasm]. L-alanyl-L-histidine diffusion extracellular to periplasm, no gene assigned.
- L-alanyl-L-histidine [periplasm] + ATP [cytosol] + H2O [cytosol] → ADP [cytosol] + L-alanyl-L-histidine [cytosol] + H+ [cytosol] + phosphate [cytosol]. L-alanyl-L-histidine transport via ABC system, periplasmatic, no gene assigned.
- L-alanyl-L-leucine [extracellular space] ⇌ L-alanyl-L-leucine [periplasm]. L-alanyl-L-leucine diffusion extracellular to periplasm, no gene assigned.
- L-alanyl-L-leucine [periplasm] + ATP [cytosol] + H2O [cytosol] → ADP [cytosol] + L-alanyl-L-leucine [cytosol] + H+ [cytosol] + phosphate [cytosol]. L-alanyl-L-leucine transport via ABC system, periplasmatic, no gene assigned.
- L-alanyl-L-threonine [extracellular space] ⇌ L-alanyl-L-threonine [periplasm]. L-alanyl-L-threonine diffusion extracellular to periplasm, no gene assigned.
- L-alanyl-L-threonine [periplasm] + ATP [cytosol] + H2O [cytosol] → ADP [cytosol] + L-alanyl-L-threonine [cytosol] + H+ [cytosol] + phosphate [cytosol]. L-alanyl-L-threonine transport via ABC system, periplasmatic, no gene assigned.
- D-alanine [extracellular space] ⇌ D-alanine [periplasm]. D-alanine diffusion extracellular to periplasm, no gene assigned.
- D-alanine [periplasm] + H+ [periplasm] ⇌ D-alanine [cytosol] + H+ [cytosol]. D-Alanine Transport via Proton Symport, periplasmatic, no gene assigned.
- L-alanine [extracellular space] ⇌ L-alanine [periplasm]. L-alanine diffusion extracellular to periplasm, no gene assigned.
- L-alanine [periplasm] ⇌ L-alanine [cytosol]. Transport of Alanine via Pat4, periplasmatic, no gene assigned.
- L-alanine [periplasm] + H+ [periplasm] → L-alanine [cytosol] + H+ [cytosol]. L-alanine transport in via proton symport, periplasmatic, no gene assigned.
- Allantoin [extracellular space] ⇌ Allantoin [periplasm]. Allantoin diffusion extracellular to periplasm, no gene assigned.
- Allantoin [periplasm] + H+ [periplasm] ⇌ Allantoin [cytosol] + H+ [cytosol]. Allatoin transport in via proton symport, periplasmatic, no gene assigned.
- 4-Hydroxyalprazolam Glucuronide [extracellular space] ⇌ 4-Hydroxyalprazolam Glucuronide [periplasm]. 4-Hydroxyalprazolam Glucuronide diffusion extracellular to periplasm, no gene assigned.
- 4-Hydroxyalprazolam Glucuronide [periplasm] + H+ [periplasm] → 4-Hydroxyalprazolam Glucuronide [cytosol] + H+ [cytosol]. Glucuronate transport in via proton symport 4-Hydroxyalprazolam Glucuronide, periplasmatic, no gene assigned.
- 4-Hydroxyalprazolam [cytosol] → 4-Hydroxyalprazolam [periplasm]. beta-glucuronidase reaction product export 4-Hydroxyalprazolam, periplasmatic, no gene assigned.
- 4-Hydroxyalprazolam [extracellular space] ⇌ 4-Hydroxyalprazolam [periplasm]. 4-Hydroxyalprazolam diffusion extracellular to periplasm, no gene assigned.
- Alpha-Hydroxyalprazolam Glucuronide [extracellular space] ⇌ Alpha-Hydroxyalprazolam Glucuronide [periplasm]. Alpha-Hydroxyalprazolam Glucuronide diffusion extracellular to periplasm, no gene assigned.
- Alpha-Hydroxyalprazolam Glucuronide [periplasm] + H+ [periplasm] → Alpha-Hydroxyalprazolam Glucuronide [cytosol] + H+ [cytosol]. Glucuronate transport in via proton symport Alpha-Hydroxyalprazolam Glucuronide, periplasmatic, no gene assigned.
- Alpha-Hydroxyalprazolam [cytosol] → Alpha-Hydroxyalprazolam [periplasm]. beta-glucuronidase reaction product export Alpha-Hydroxyalprazolam, periplasmatic, no gene assigned.
- Alpha-Hydroxyalprazolam [extracellular space] ⇌ Alpha-Hydroxyalprazolam [periplasm]. Alpha-Hydroxyalprazolam diffusion extracellular to periplasm, no gene assigned.
- Desmethylalfentanil Glucuronide (AM14 Glucuronide) [extracellular space] ⇌ Desmethylalfentanil Glucuronide (AM14 Glucuronide) [periplasm]. Desmethylalfentanil Glucuronide (AM14 Glucuronide) diffusion extracellular to periplasm, no gene assigned.
- Desmethylalfentanil Glucuronide (AM14 Glucuronide) [periplasm] + H+ [periplasm] → Desmethylalfentanil Glucuronide (AM14 Glucuronide) [cytosol] + H+ [cytosol]. Glucuronate transport in via proton symport Desmethylalfentanil Glucuronide (AM14 Glucuronide), periplasmatic, no gene assigned.
- Desmethylalfentanil (AM14) [cytosol] → Desmethylalfentanil (AM14) [periplasm]. beta-glucuronidase reaction product export Desmethylalfentanil (AM14), periplasmatic, no gene assigned.
- Desmethylalfentanil (AM14) [extracellular space] ⇌ Desmethylalfentanil (AM14) [periplasm]. Desmethylalfentanil (AM14) diffusion extracellular to periplasm, no gene assigned.
- AM1c (cyclosporine) [cytosol] → AM1c (cyclosporine) [periplasm]. beta-glucuronidase reaction product export AM1c (cyclosporine), periplasmatic, no gene assigned.
- AM1c (cyclosporine) [extracellular space] ⇌ AM1c (cyclosporine) [periplasm]. AM1c (cyclosporine) diffusion extracellular to periplasm, no gene assigned.
- AM1c-glucuronide (cyclosporine) [extracellular space] ⇌ AM1c-glucuronide (cyclosporine) [periplasm]. AM1c-glucuronide (cyclosporine) diffusion extracellular to periplasm, no gene assigned.
- AM1c-glucuronide (cyclosporine) [periplasm] + H+ [periplasm] → AM1c-glucuronide (cyclosporine) [cytosol] + H+ [cytosol]. Glucuronate transport in via proton symport AM1c-glucuronide (cyclosporine), periplasmatic, no gene assigned.
- N-(4-Hydroxyphenyl)Propanamide Glucuronide (AM5 Glucuronide) [extracellular space] ⇌ N-(4-Hydroxyphenyl)Propanamide Glucuronide (AM5 Glucuronide) [periplasm]. N-(4-Hydroxyphenyl)Propanamide Glucuronide (AM5 Glucuronide) diffusion extracellular to periplasm, no gene assigned.
- N-(4-Hydroxyphenyl)Propanamide Glucuronide (AM5 Glucuronide) [periplasm] + H+ [periplasm] → N-(4-Hydroxyphenyl)Propanamide Glucuronide (AM5 Glucuronide) [cytosol] + H+ [cytosol]. Glucuronate transport in via proton symport N-(4-Hydroxyphenyl)Propanamide Glucuronide (AM5 Glucuronide), periplasmatic, no gene assigned.
- N-(4-Hydroxyphenyl)Propanamide (AM5) [cytosol] → N-(4-Hydroxyphenyl)Propanamide (AM5) [periplasm]. beta-glucuronidase reaction product export N-(4-Hydroxyphenyl)Propanamide (AM5), periplasmatic, no gene assigned.
- N-(4-Hydroxyphenyl)Propanamide (AM5) [extracellular space] ⇌ N-(4-Hydroxyphenyl)Propanamide (AM5) [periplasm]. N-(4-Hydroxyphenyl)Propanamide (AM5) diffusion extracellular to periplasm, no gene assigned.
- Desmethylnoralfentanil Glucuronide (AM6 Glucuronide) [extracellular space] ⇌ Desmethylnoralfentanil Glucuronide (AM6 Glucuronide) [periplasm]. Desmethylnoralfentanil Glucuronide (AM6 Glucuronide) diffusion extracellular to periplasm, no gene assigned.
- Desmethylnoralfentanil Glucuronide (AM6 Glucuronide) [periplasm] + H+ [periplasm] → Desmethylnoralfentanil Glucuronide (AM6 Glucuronide) [cytosol] + H+ [cytosol]. Glucuronate transport in via proton symport Desmethylnoralfentanil Glucuronide (AM6 Glucuronide), periplasmatic, no gene assigned.
- Desmethylnoralfentanil (AM6) [cytosol] → Desmethylnoralfentanil (AM6) [periplasm]. beta-glucuronidase reaction product export Desmethylnoralfentanil (AM6), periplasmatic, no gene assigned.
- Desmethylnoralfentanil (AM6) [extracellular space] ⇌ Desmethylnoralfentanil (AM6) [periplasm]. Desmethylnoralfentanil (AM6) diffusion extracellular to periplasm, no gene assigned.
- Carboxylamiodarone Glucuronide (M19) [extracellular space] ⇌ Carboxylamiodarone Glucuronide (M19) [periplasm]. Carboxylamiodarone Glucuronide (M19) diffusion extracellular to periplasm, no gene assigned.
- Carboxylamiodarone Glucuronide (M19) [periplasm] + H+ [periplasm] → Carboxylamiodarone Glucuronide (M19) [cytosol] + H+ [cytosol]. Glucuronate transport in via proton symport Carboxylamiodarone Glucuronide (M19), periplasmatic, no gene assigned.
- Carboxylamiodarone (M12) [cytosol] → Carboxylamiodarone (M12) [periplasm]. beta-glucuronidase reaction product export Carboxylamiodarone (M12), periplasmatic, no gene assigned.
- Carboxylamiodarone (M12) [extracellular space] ⇌ Carboxylamiodarone (M12) [periplasm]. Carboxylamiodarone (M12) diffusion extracellular to periplasm, no gene assigned.
- Amiodarone Glucuronide (M16) [extracellular space] ⇌ Amiodarone Glucuronide (M16) [periplasm]. Amiodarone Glucuronide (M16) diffusion extracellular to periplasm, no gene assigned.
- Amiodarone Glucuronide (M16) [periplasm] + H+ [periplasm] → Amiodarone Glucuronide (M16) [cytosol] + H+ [cytosol]. Glucuronate transport in via proton symport Amiodarone Glucuronide (M16), periplasmatic, no gene assigned.
- Amiodarone [cytosol] → Amiodarone [periplasm]. beta-glucuronidase reaction product export Amiodarone, periplasmatic, no gene assigned.
- Amiodarone [extracellular space] ⇌ Amiodarone [periplasm]. Amiodarone diffusion extracellular to periplasm, no gene assigned.
- Amantadine M6 Glucuronide [extracellular space] ⇌ Amantadine M6 Glucuronide [periplasm]. Amantadine M6 Glucuronide diffusion extracellular to periplasm, no gene assigned.
- Amantadine M6 Glucuronide [periplasm] + H+ [periplasm] → Amantadine M6 Glucuronide [cytosol] + H+ [cytosol]. Glucuronate transport in via proton symport Amantadine M6 Glucuronide, periplasmatic, no gene assigned.
- Oxidation Product Of M3 M6 [cytosol] → Oxidation Product Of M3 M6 [periplasm]. beta-glucuronidase reaction product export Oxidation Product Of M3 M6, periplasmatic, no gene assigned.
- Oxidation Product Of M3 M6 [extracellular space] ⇌ Oxidation Product Of M3 M6 [periplasm]. Oxidation Product Of M3 M6 diffusion extracellular to periplasm, no gene assigned.
- 4-Aminobenzoylglycine Glucuronide [extracellular space] ⇌ 4-Aminobenzoylglycine Glucuronide [periplasm]. 4-Aminobenzoylglycine Glucuronide diffusion extracellular to periplasm, no gene assigned.
- 4-Aminobenzoylglycine Glucuronide [periplasm] + H+ [periplasm] → 4-Aminobenzoylglycine Glucuronide [cytosol] + H+ [cytosol]. Glucuronate transport in via proton symport 4-Aminobenzoylglycine Glucuronide, periplasmatic, no gene assigned.
- 4-Aminobenzoylglycine [cytosol] → 4-Aminobenzoylglycine [periplasm]. beta-glucuronidase reaction product export 4-Aminobenzoylglycine, periplasmatic, no gene assigned.
- 4-Aminobenzoylglycine [extracellular space] ⇌ 4-Aminobenzoylglycine [periplasm]. 4-Aminobenzoylglycine diffusion extracellular to periplasm, no gene assigned.
- 7-Amino Nitrozepam [extracellular space] ⇌ 7-Amino Nitrozepam [periplasm]. 7-Amino Nitrozepam diffusion extracellular to periplasm, no gene assigned.
- L-arabinose [extracellular space] ⇌ L-arabinose [periplasm]. L-arabinose diffusion extracellular to periplasm, no gene assigned.
- L-arabinose [periplasm] + ATP [cytosol] + H2O [cytosol] → ADP [cytosol] + L-arabinose [cytosol] + H+ [cytosol] + phosphate [cytosol]. L-arabinose transport via ABC system, periplasmatic (EC 3.6.3.17), no gene assigned.
- Arbutin [extracellular space] ⇌ Arbutin [periplasm]. Arbutin diffusion extracellular to periplasm, no gene assigned.
- Arbutin [periplasm] + Phosphoenolpyruvate [cytosol] → Arbutin 6-phosphate [cytosol] + Pyruvate [cytosol]. arbutin transport via PEP:Pyr PTS, periplasmatic, no gene assigned.
- L-arginine [extracellular space] ⇌ L-arginine [periplasm]. L-arginine diffusion extracellular to periplasm, no gene assigned.
- L-arginine [periplasm] + Ornithine [cytosol] ⇌ L-arginine [cytosol] + Ornithine [periplasm]. Y+Lat2 Utilized Transport, periplasmatic, no gene assigned.
- ATP [cytosol] + H2O [cytosol] + Ornithine [periplasm] → ADP [cytosol] + H+ [cytosol] + Ornithine [cytosol] + phosphate [cytosol]. ornithine transport via ABC system, periplasmatic (EC 3.6.3.21), no gene assigned.
- Ornithine [cytosol] + Putrescine [periplasm] ⇌ Ornithine [periplasm] + Putrescine [cytosol]. putrescine/ornithine antiporter, periplasmatic, no gene assigned.
- Ornithine [extracellular space] ⇌ Ornithine [periplasm]. Ornithine diffusion extracellular to periplasm, no gene assigned.
- Putrescine [cytosol] → Putrescine [periplasm]. putrescine excretion (cytosol to extracellular), periplasmatic, no gene assigned.
- ATP [cytosol] + H2O [cytosol] + Putrescine [periplasm] → ADP [cytosol] + H+ [cytosol] + phosphate [cytosol] + Putrescine [cytosol]. Putrescine-ABC transport, periplasmatic (EC 3.6.3.31), no gene assigned.
- H+ [periplasm] + Putrescine [periplasm] → H+ [cytosol] + Putrescine [cytosol]. putrescine transport in via proton symport, periplasmatic, no gene assigned.
- Putrescine [extracellular space] ⇌ Putrescine [periplasm]. Putrescine diffusion extracellular to periplasm, no gene assigned.
- L-asparagine [extracellular space] ⇌ L-asparagine [periplasm]. L-asparagine diffusion extracellular to periplasm, no gene assigned.
- L-asparagine [periplasm] + H+ [periplasm] ⇌ L-asparagine [cytosol] + H+ [cytosol]. L-asparagine reversible transport via proton symport, periplasmatic, no gene assigned.
- arsenite [extracellular space] ⇌ arsenite [periplasm]. arsenite diffusion extracellular to periplasm, no gene assigned.
- arsenite [periplasm] ⇌ arsenite [cytosol]. arsenite transport via diffusion, periplasmatic, no gene assigned.
- arsenate [extracellular space] ⇌ arsenate [periplasm]. arsenate diffusion extracellular to periplasm, no gene assigned.
- arsenate [periplasm] ⇌ arsenate [cytosol]. Arsenate transport via permease, periplasmatic, no gene assigned.
- L-aspartate [extracellular space] ⇌ L-aspartate [periplasm]. L-aspartate diffusion extracellular to periplasm, no gene assigned.
- L-aspartate [periplasm] + ATP [cytosol] + H2O [cytosol] → ADP [cytosol] + L-aspartate [cytosol] + H+ [cytosol] + phosphate [cytosol]. L-aspartate transport via ABC system, periplasmatic (EC 3.6.3.21), no gene assigned.
- L-aspartate [periplasm] + 2 H+ [periplasm] → L-aspartate [cytosol] + 2 H+ [cytosol]. Aspartate transport via proton symport (2 H) irreversible, periplasmatic, no gene assigned.
- L-aspartate [periplasm] + 3 H+ [periplasm] → L-aspartate [cytosol] + 3 H+ [cytosol]. L-asparate transport via proton symport (3 H), periplasmatic, no gene assigned.
- atorvastatin-acid [cytosol] → atorvastatin-acid [periplasm]. beta-glucuronidase reaction product export atorvastatin-acid, periplasmatic, no gene assigned.
- atorvastatin-acid [extracellular space] ⇌ atorvastatin-acid [periplasm]. atorvastatin-acid diffusion extracellular to periplasm, no gene assigned.
- atorvastatin-acyl-glucuronide / G2 [extracellular space] ⇌ atorvastatin-acyl-glucuronide / G2 [periplasm]. atorvastatin-acyl-glucuronide / G2 diffusion extracellular to periplasm, no gene assigned.
- atorvastatin-acyl-glucuronide / G2 [periplasm] + H+ [periplasm] → atorvastatin-acyl-glucuronide / G2 [cytosol] + H+ [cytosol]. Glucuronate transport in via proton symport atorvastatin-acyl-glucuronide / G2, periplasmatic, no gene assigned.
- atorvastatin-ether-glucuronide -G1 [extracellular space] ⇌ atorvastatin-ether-glucuronide -G1 [periplasm]. atorvastatin-ether-glucuronide -G1 diffusion extracellular to periplasm, no gene assigned.
- atorvastatin-ether-glucuronide -G1 [periplasm] + H+ [periplasm] → atorvastatin-ether-glucuronide -G1 [cytosol] + H+ [cytosol]. Glucuronate transport in via proton symport atorvastatin-ether-glucuronide -G1, periplasmatic, no gene assigned.
- atorvastatin-lactone-ether-glucuronide / G3 [extracellular space] ⇌ atorvastatin-lactone-ether-glucuronide / G3 [periplasm]. atorvastatin-lactone-ether-glucuronide / G3 diffusion extracellular to periplasm, no gene assigned.
- atorvastatin-lactone-ether-glucuronide / G3 [periplasm] + H+ [periplasm] → atorvastatin-lactone-ether-glucuronide / G3 [cytosol] + H+ [cytosol]. Glucuronate transport in via proton symport atorvastatin-lactone-ether-glucuronide / G3, periplasmatic, no gene assigned.
- atorvastatin-lactone [cytosol] → atorvastatin-lactone [periplasm]. beta-glucuronidase reaction product export atorvastatin-lactone, periplasmatic, no gene assigned.
- atorvastatin-lactone [extracellular space] ⇌ atorvastatin-lactone [periplasm]. atorvastatin-lactone diffusion extracellular to periplasm, no gene assigned.
- (R)-3-hydroxybutyrate [extracellular space] ⇌ (R)-3-hydroxybutyrate [periplasm]. (R)-3-hydroxybutyrate diffusion extracellular to periplasm, no gene assigned.
- (R)-3-hydroxybutyrate [periplasm] ⇌ (R)-3-hydroxybutyrate [cytosol]. Transport of (R)-3-hydroxybutanoate [extraorganism-cytosol](passive), periplasmatic, no gene assigned.
- Bis-(P-Hydroxy-Phenyl)-Pyridyl-2-Methane Glucuronide [extracellular space] ⇌ Bis-(P-Hydroxy-Phenyl)-Pyridyl-2-Methane Glucuronide [periplasm]. Bis-(P-Hydroxy-Phenyl)-Pyridyl-2-Methane Glucuronide diffusion extracellular to periplasm, no gene assigned.
- Bis-(P-Hydroxy-Phenyl)-Pyridyl-2-Methane Glucuronide [periplasm] + H+ [periplasm] → Bis-(P-Hydroxy-Phenyl)-Pyridyl-2-Methane Glucuronide [cytosol] + H+ [cytosol]. Glucuronate transport in via proton symport Bis-(P-Hydroxy-Phenyl)-Pyridyl-2-Methane Glucuronide, periplasmatic, no gene assigned.
- (Bis-(P-Hydroxyphenyl)-Pyridyl-2-Methane [cytosol] → (Bis-(P-Hydroxyphenyl)-Pyridyl-2-Methane [periplasm]. beta-glucuronidase reaction product export (Bis-(P-Hydroxyphenyl)-Pyridyl-2-Methane, periplasmatic, no gene assigned.
- (Bis-(P-Hydroxyphenyl)-Pyridyl-2-Methane [extracellular space] ⇌ (Bis-(P-Hydroxyphenyl)-Pyridyl-2-Methane [periplasm]. (Bis-(P-Hydroxyphenyl)-Pyridyl-2-Methane diffusion extracellular to periplasm, no gene assigned.
- BILR 355 [cytosol] → BILR 355 [periplasm]. beta-glucuronidase reaction product export BILR 355, periplasmatic, no gene assigned.
- BILR 355 [extracellular space] ⇌ BILR 355 [periplasm]. BILR 355 diffusion extracellular to periplasm, no gene assigned.
- BILR M10 [extracellular space] ⇌ BILR M10 [periplasm]. BILR M10 diffusion extracellular to periplasm, no gene assigned.
- BILR M10 [periplasm] + H+ [periplasm] → BILR M10 [cytosol] + H+ [cytosol]. Glucuronate transport in via proton symport BILR M10, periplasmatic, no gene assigned.
- BILR M12 [extracellular space] ⇌ BILR M12 [periplasm]. BILR M12 diffusion extracellular to periplasm, no gene assigned.
- BILR M12 [periplasm] + H+ [periplasm] → BILR M12 [cytosol] + H+ [cytosol]. Glucuronate transport in via proton symport BILR M12, periplasmatic, no gene assigned.
- BILR M14 [cytosol] → BILR M14 [periplasm]. beta-glucuronidase reaction product export BILR M14, periplasmatic, no gene assigned.
- BILR M14 [extracellular space] ⇌ BILR M14 [periplasm]. BILR M14 diffusion extracellular to periplasm, no gene assigned.
- BILR M15 [extracellular space] ⇌ BILR M15 [periplasm]. BILR M15 diffusion extracellular to periplasm, no gene assigned.
- BILR M15 [periplasm] + H+ [periplasm] → BILR M15 [cytosol] + H+ [cytosol]. Glucuronate transport in via proton symport BILR M15, periplasmatic, no gene assigned.
- BILR M16 [extracellular space] ⇌ BILR M16 [periplasm]. BILR M16 diffusion extracellular to periplasm, no gene assigned.
- BILR M16 [periplasm] + H+ [periplasm] → BILR M16 [cytosol] + H+ [cytosol]. Glucuronate transport in via proton symport BILR M16, periplasmatic, no gene assigned.
- BILR M7 [cytosol] → BILR M7 [periplasm]. beta-glucuronidase reaction product export BILR M7, periplasmatic, no gene assigned.
- BILR M7 [extracellular space] ⇌ BILR M7 [periplasm]. BILR M7 diffusion extracellular to periplasm, no gene assigned.
- Bosentan Glucuronide [extracellular space] ⇌ Bosentan Glucuronide [periplasm]. Bosentan Glucuronide diffusion extracellular to periplasm, no gene assigned.
- Bosentan Glucuronide [periplasm] + H+ [periplasm] → Bosentan Glucuronide [cytosol] + H+ [cytosol]. Glucuronate transport in via proton symport Bosentan Glucuronide, periplasmatic, no gene assigned.
- Bosentan [cytosol] → Bosentan [periplasm]. beta-glucuronidase reaction product export Bosentan, periplasmatic, no gene assigned.
- Bosentan [extracellular space] ⇌ Bosentan [periplasm]. Bosentan diffusion extracellular to periplasm, no gene assigned.
- Biotin [extracellular space] ⇌ Biotin [periplasm]. Biotin diffusion extracellular to periplasm, no gene assigned.
- Biotin [periplasm] ⇌ Biotin [cytosol]. Biotin uptake via permease (reversible), periplasmatic, no gene assigned.
- butanesulfonate [extracellular space] ⇌ butanesulfonate [periplasm]. butanesulfonate diffusion extracellular to periplasm, no gene assigned.
- ATP [cytosol] + butanesulfonate [periplasm] + H2O [cytosol] → ADP [cytosol] + butanesulfonate [cytosol] + H+ [cytosol] + phosphate [cytosol]. butanesulfonate transport via ABC system, periplasmatic, no gene assigned.
- Benzamide [periplasm] + H+ [periplasm] ⇌ Benzamide [cytosol] + H+ [cytosol]. Benzamide transport via proton symport, periplasm, no gene assigned.
- Benzoic Acid Glucuronide [extracellular space] ⇌ Benzoic Acid Glucuronide [periplasm]. Benzoic Acid Glucuronide diffusion extracellular to periplasm, no gene assigned.
- Benzoic Acid Glucuronide [periplasm] + H+ [periplasm] → Benzoic Acid Glucuronide [cytosol] + H+ [cytosol]. Glucuronate transport in via proton symport Benzoic Acid Glucuronide, periplasmatic, no gene assigned.
- benzoate [cytosol] → benzoate [periplasm]. beta-glucuronidase reaction product export Benzoate, periplasmatic, no gene assigned.
- benzoate [extracellular space] ⇌ benzoate [periplasm]. benzoate diffusion extracellular to periplasm, no gene assigned.
- chenodeoxycholate [extracellular space] ⇌ chenodeoxycholate [periplasm]. chenodeoxycholate diffusion extracellular to periplasm, no gene assigned.
- chenodeoxycholate [periplasm] + H+ [periplasm] ⇌ chenodeoxycholate [cytosol] + H+ [cytosol]. Bile acid transport, chenodeoxycholate, periplasmatic, no gene assigned.
- calcium(2+) [extracellular space] ⇌ calcium(2+) [periplasm]. calcium(2+) diffusion extracellular to periplasm (EC 3.6.3.8), no gene assigned.
- calcium(2+) [periplasm] + H+ [cytosol] → calcium(2+) [cytosol] + H+ [periplasm]. Calcium transport via proton antiport, irreversible, periplasmatic, no gene assigned.
- S-carboxy ibuprofen glucuronide [extracellular space] ⇌ S-carboxy ibuprofen glucuronide [periplasm]. S-carboxy ibuprofen glucuronide diffusion extracellular to periplasm, no gene assigned.
- S-carboxy ibuprofen glucuronide [periplasm] + H+ [periplasm] → S-carboxy ibuprofen glucuronide [cytosol] + H+ [cytosol]. Glucuronate transport in via proton symport (in),S-carboxy ibuprofen glucuronide, periplasmatic, no gene assigned.
- S-carboxy ibuprofen [cytosol] → S-carboxy ibuprofen [periplasm]. beta-glucuronidase reaction product export,S-carboxy ibuprofen, periplasmatic, no gene assigned.
- S-carboxy ibuprofen [extracellular space] ⇌ S-carboxy ibuprofen [periplasm]. S-carboxy ibuprofen diffusion extracellular to periplasm, no gene assigned.
- Cob(I)alamin [extracellular space] ⇌ Cob(I)alamin [periplasm]. Cob(I)alamin diffusion extracellular to periplasm, no gene assigned.
- ATP [cytosol] + Cob(I)alamin [periplasm] + H2O [cytosol] → ADP [cytosol] + Cob(I)alamin [cytosol] + H+ [cytosol] + phosphate [cytosol]. Cob(1)alamin transport via ABC system, periplasmatic (EC 3.6.3.33), no gene assigned.
- Cob(I)alamin [cytosol] → Cob(I)alamin [periplasm]. Cobalamin secretion, periplasmatic, no gene assigned.
- Cob(II)alamin [extracellular space] ⇌ Cob(II)alamin [periplasm]. Cob(II)alamin diffusion extracellular to periplasm, no gene assigned.
- ATP [cytosol] + Cob(II)alamin [periplasm] + H2O [cytosol] → ADP [cytosol] + Cob(II)alamin [cytosol] + H+ [cytosol] + phosphate [cytosol]. Cob(II)alamin transport via ABC system, periplasmatic, no gene assigned.
- Carbamazepine Glucuronide [extracellular space] ⇌ Carbamazepine Glucuronide [periplasm]. Carbamazepine Glucuronide diffusion extracellular to periplasm, no gene assigned.
- Carbamazepine Glucuronide [periplasm] + H+ [periplasm] → Carbamazepine Glucuronide [cytosol] + H+ [cytosol]. Glucuronate transport in via proton symport Carbamazepine Glucuronide, periplasmatic, no gene assigned.
- Carbamazepine [cytosol] → Carbamazepine [periplasm]. beta-glucuronidase reaction product export Carbamazepine, periplasmatic, no gene assigned.
- Carbamazepine [extracellular space] ⇌ Carbamazepine [periplasm]. Carbamazepine diffusion extracellular to periplasm, no gene assigned.
- ATP [cytosol] + Cadmium [cytosol] + H2O [cytosol] → ADP [cytosol] + Cadmium [periplasm] + H+ [cytosol] + phosphate [cytosol]. cadmium transport out via ABC system, periplasmatic, no gene assigned.
- Cadmium [extracellular space] ⇌ Cadmium [periplasm]. Cadmium diffusion extracellular to periplasm, no gene assigned.
- CD6168 Glucuronide [extracellular space] ⇌ CD6168 Glucuronide [periplasm]. CD6168 Glucuronide diffusion extracellular to periplasm, no gene assigned.
- CD6168 Glucuronide [periplasm] + H+ [periplasm] → CD6168 Glucuronide [cytosol] + H+ [cytosol]. Glucuronate transport in via proton symport CD6168 Glucuronide, periplasmatic, no gene assigned.
- CD6168 [cytosol] → CD6168 [periplasm]. beta-glucuronidase reaction product export CD6168, periplasmatic, no gene assigned.
- CD6168 [extracellular space] ⇌ CD6168 [periplasm]. CD6168 diffusion extracellular to periplasm, no gene assigned.
- cellobiose [extracellular space] ⇌ cellobiose [periplasm]. cellobiose diffusion extracellular to periplasm, no gene assigned.
- cellobiose [periplasm] + Phosphoenolpyruvate [cytosol] → 6-Phospho-beta-D-glucosyl-(1,4)-D-glucose [cytosol] + Pyruvate [cytosol]. cellobiose transport via PEPPyr PTS, periplasmatic, no gene assigned.
- L-cysteinylglycine [extracellular space] ⇌ L-cysteinylglycine [periplasm]. L-cysteinylglycine diffusion extracellular to periplasm, no gene assigned.
- ATP [cytosol] + L-cysteinylglycine [periplasm] + H2O [cytosol] → ADP [cytosol] + L-cysteinylglycine [cytosol] + H+ [cytosol] + phosphate [cytosol]. L-cysteinylglycine transport via ABC system, periplasmatic, no gene assigned.
- Chloramphenicol 3-Glucuronide [extracellular space] ⇌ Chloramphenicol 3-Glucuronide [periplasm]. Chloramphenicol 3-Glucuronide diffusion extracellular to periplasm, no gene assigned.
- Chloramphenicol 3-Glucuronide [periplasm] + H+ [periplasm] → Chloramphenicol 3-Glucuronide [cytosol] + H+ [cytosol]. Glucuronate transport in via proton symport Chloramphenicol 3-Glucuronide, periplasmatic, no gene assigned.
- Chloramphenicol [cytosol] → Chloramphenicol [periplasm]. beta-glucuronidase reaction product export Chloramphenicol, periplasmatic, no gene assigned.
- Chloramphenicol [extracellular space] ⇌ Chloramphenicol [periplasm]. Chloramphenicol diffusion extracellular to periplasm, no gene assigned.
- Cholate [extracellular space] ⇌ Cholate [periplasm]. Cholate diffusion extracellular to periplasm, no gene assigned.
- Cholate [periplasm] + H+ [periplasm] ⇌ Cholate [cytosol] + H+ [cytosol]. Bile acid transport, cholate, periplasmatic, no gene assigned.
- Choline [extracellular space] ⇌ Choline [periplasm]. Choline diffusion extracellular to periplasm, no gene assigned.
- Choline [periplasm] + H+ [periplasm] ⇌ Choline [cytosol] + H+ [cytosol]. choline transport via proton symport, reversible, periplasmatic, no gene assigned.
- Citrate [extracellular space] ⇌ Citrate [periplasm]. Citrate diffusion extracellular to periplasm, no gene assigned.
- Citrate [periplasm] + Succinate [cytosol] ⇌ Citrate [cytosol] + Succinate [periplasm]. Citrate transport via succinate antiport, periplasmatic, no gene assigned.
- 2 H+ [periplasm] + Succinate [periplasm] → 2 H+ [cytosol] + Succinate [cytosol]. succinate transport via proton symport (2 H), periplasmatic, no gene assigned.
- Succinate [cytosol] ⇌ Succinate [periplasm]. Succinate transport via diffusion, periplasmatic, no gene assigned.
- 3 H+ [periplasm] + Succinate [periplasm] → 3 H+ [cytosol] + Succinate [cytosol]. Succintate transport via proton symport (3 H), periplasmatic, no gene assigned.
- Succinate [extracellular space] ⇌ Succinate [periplasm]. Succinate diffusion extracellular to periplasm, no gene assigned.
- ATP [cytosol] + 2 Citrate [periplasm] + Fe3+ [periplasm] + H2O [cytosol] → ADP [cytosol] + 2 Citrate [cytosol] + Fe3+ [cytosol] + H+ [cytosol] + phosphate [cytosol]. iron (III) dicitrate transport via ABC system, periplasmatic, no gene assigned.
- Carboxycelecoxib Glucuronide [extracellular space] ⇌ Carboxycelecoxib Glucuronide [periplasm]. Carboxycelecoxib Glucuronide diffusion extracellular to periplasm, no gene assigned.
- Carboxycelecoxib Glucuronide [periplasm] + H+ [periplasm] → Carboxycelecoxib Glucuronide [cytosol] + H+ [cytosol]. Glucuronate transport in via proton symport Carboxycelecoxib Glucuronide, periplasmatic, no gene assigned.
- Carboxycelecoxib [cytosol] → Carboxycelecoxib [periplasm]. beta-glucuronidase reaction product export Carboxycelecoxib, periplasmatic, no gene assigned.
- Carboxycelecoxib [extracellular space] ⇌ Carboxycelecoxib [periplasm]. Carboxycelecoxib diffusion extracellular to periplasm, no gene assigned.
- Celecoxib Glucuronide [extracellular space] ⇌ Celecoxib Glucuronide [periplasm]. Celecoxib Glucuronide diffusion extracellular to periplasm, no gene assigned.
- Celecoxib Glucuronide [periplasm] + H+ [periplasm] → Celecoxib Glucuronide [cytosol] + H+ [cytosol]. Glucuronate transport in via proton symport Celecoxib Glucuronide, periplasmatic, no gene assigned.
- Celecoxib [cytosol] → Celecoxib [periplasm]. beta-glucuronidase reaction product export Celecoxib, periplasmatic, no gene assigned.
- Celecoxib [extracellular space] ⇌ Celecoxib [periplasm]. Celecoxib diffusion extracellular to periplasm, no gene assigned.
- Clopidogrel Carboxylic Acid [cytosol] → Clopidogrel Carboxylic Acid [periplasm]. beta-glucuronidase reaction product export Clopidogrel Carboxylic Acid, periplasmatic, no gene assigned.
- Clopidogrel Carboxylic Acid [extracellular space] ⇌ Clopidogrel Carboxylic Acid [periplasm]. Clopidogrel Carboxylic Acid diffusion extracellular to periplasm, no gene assigned.
- Clopidogrel Acyl-Beta-D-Glucuronide [extracellular space] ⇌ Clopidogrel Acyl-Beta-D-Glucuronide [periplasm]. Clopidogrel Acyl-Beta-D-Glucuronide diffusion extracellular to periplasm, no gene assigned.
- Clopidogrel Acyl-Beta-D-Glucuronide [periplasm] + H+ [periplasm] → Clopidogrel Acyl-Beta-D-Glucuronide [cytosol] + H+ [cytosol]. Glucuronate transport in via proton symport Clopidogrel Acyl-Beta-D-Glucuronide, periplasmatic, no gene assigned.
- Chloride [extracellular space] ⇌ Chloride [periplasm]. Chloride diffusion extracellular to periplasm, no gene assigned.
- Chloride [periplasm] ⇌ Chloride [cytosol]. Major Facilitator(MFS) TCDB:2.A.1.14.6, periplasmatic, no gene assigned.
- CO2 [extracellular space] ⇌ CO2 [periplasm]. carbon dioxide diffusion extracellular to periplasm, no gene assigned.
- CO2 [periplasm] ⇌ CO2 [cytosol]. CO2 Transporter via Diffusion, periplasmatic, no gene assigned.
- Co2+ [extracellular space] ⇌ Co2+ [periplasm]. Co2+ diffusion extracellular to periplasm, no gene assigned.
- Co2+ [cytosol] ⇌ Co2+ [periplasm]. cobalt transport in/out via permease (no H+), periplasmatic, no gene assigned.
- L-Carnitine [extracellular space] ⇌ L-Carnitine [periplasm]. L-Carnitine diffusion extracellular to periplasm, no gene assigned.
- L-Carnitine [periplasm] + gamma-butyrobetaine [cytosol] ⇌ L-Carnitine [cytosol] + gamma-butyrobetaine [periplasm]. Carnitine/butyrobetaine antiporter, periplasmatic, no gene assigned.
- gamma-butyrobetaine [extracellular space] ⇌ gamma-butyrobetaine [periplasm]. gamma-butyrobetaine diffusion extracellular to periplasm, no gene assigned.
- cerivastatin-M1 [cytosol] → cerivastatin-M1 [periplasm]. beta-glucuronidase reaction product export cerivastatin-M1, periplasmatic, no gene assigned.
- cerivastatin-M1 [extracellular space] ⇌ cerivastatin-M1 [periplasm]. cerivastatin-M1 diffusion extracellular to periplasm, no gene assigned.
- cerivastatin-M23 [cytosol] → cerivastatin-M23 [periplasm]. beta-glucuronidase reaction product export cerivastatin-M23, periplasmatic, no gene assigned.
- cerivastatin-M23 [extracellular space] ⇌ cerivastatin-M23 [periplasm]. cerivastatin-M23 diffusion extracellular to periplasm, no gene assigned.
- cytosine [extracellular space] ⇌ cytosine [periplasm]. cytosine diffusion extracellular to periplasm, no gene assigned.
- cytosine [periplasm] + H+ [periplasm] → cytosine [cytosol] + H+ [cytosol]. cytosine transport in via proton symport, periplasmatic, no gene assigned.

Subsystem: Transport, periplasmatic